bigg_universe (cdanielmachado/carveme): Transport, extracellular (part 5 of 17)
Organism: an organism or community that the file does not name
2866 reactions.
The model file names no subsystems; reactions are grouped by the subsystem or pathway that their identifiers have in BiGG, VMH, KEGG or MetaCyc, so a group may be only a fragment of its pathway.

596. Cholic acid 3-sulfate ABC bile acid transporter (CA3Sabc)
   ATP [cytosol] + Cholic acid 3-sulfate [cytosol] + H2O [cytosol] <-> ADP [cytosol] + Cholic acid 3-sulfate [extracellular space] + H+ [cytosol] + Phosphate [cytosol]

597. Transport of 5Beta-Cholestane-3Alpha, 7Alpha, 12Alpha, 24S, 25-Pentol, Atiport with Bicarbonate (CE1273t2)
   5beta-cholestane-3alpha,7alpha,12alpha,24S,25-pentol [cytosol] + Bicarbonate [extracellular space] <-> 5beta-cholestane-3alpha,7alpha,12alpha,24S,25-pentol [extracellular space] + Bicarbonate [cytosol]

598. Transport of 5Beta-Cholestane-3Alpha, 7Alpha, 12Alpha, 24S, 25-Pentol, Active Transport (CE1273t1)
   5beta-cholestane-3alpha,7alpha,12alpha,24S,25-pentol [cytosol] + ATP [cytosol] + H2O [cytosol] <-> 5beta-cholestane-3alpha,7alpha,12alpha,24S,25-pentol [extracellular space] + ADP [cytosol] + H+ [cytosol] + Phosphate [cytosol]

599. Coprostanol transport via bicarbonate countertransport (COPROSTt)
   Coprostanol [extracellular space] + Bicarbonate [cytosol] <-> Coprostanol [cytosol] + Bicarbonate [extracellular space]

600. Coprostanol ABC bile acid transporter (COPROSTabc)
   ATP [cytosol] + Coprostanol [cytosol] + H2O [cytosol] <-> ADP [cytosol] + Coprostanol [extracellular space] + H+ [cytosol] + Phosphate [cytosol]

601. Coprostanol transport via sodium cotransport (COPROSTt2)
   Coprostanol [extracellular space] + 2 Sodium [extracellular space] <-> Coprostanol [cytosol] + 2 Sodium [cytosol]

602. Deoxycholic acid 3-sulfate transport via bicarbonate countertransport (DCA3St)
   Deoxycholic acid 3-sulfate [extracellular space] + Bicarbonate [cytosol] <-> Deoxycholic acid 3-sulfate [cytosol] + Bicarbonate [extracellular space]

603. Deoxycholic acid 3-sulfate ABC bile acid transporter (DCA3Sabc)
   ATP [cytosol] + Deoxycholic acid 3-sulfate [cytosol] + H2O [cytosol] <-> ADP [cytosol] + Deoxycholic acid 3-sulfate [extracellular space] + H+ [cytosol] + Phosphate [cytosol]

604. Dehydroepiandrosterone sulfate transport via bicarbonate countertransport (DHEASt)
   Dehydroepiandrosterone sulfate [extracellular space] + Bicarbonate [cytosol] <-> Dehydroepiandrosterone sulfate [cytosol] + Bicarbonate [extracellular space]
   MetaNetX MNXR97396

605. Dhea Transport by ABCa11 (DHEASABCCte)
   ATP [cytosol] + Dehydroepiandrosterone sulfate [cytosol] + H2O [cytosol] <-> ADP [cytosol] + Dehydroepiandrosterone sulfate [extracellular space] + H+ [cytosol] + Phosphate [cytosol]

606. Organic anion transporter 5 Utilized transport (r2343)
   Dehydroepiandrosterone sulfate [extracellular space] <-> Dehydroepiandrosterone sulfate [cytosol]
   MetaNetX MNXR97397

607. Dheas intracellular transport (DHEAStr)
   Dehydroepiandrosterone sulfate [endoplasmic reticulum] <-> Dehydroepiandrosterone sulfate [cytosol]
   MetaNetX MNXR97397

608. Estradiol glucuronide transport via bicarbonate countertransport (ESTRADIOLGLCt)
   17beta-estradiol 3-glucosiduronic acid [extracellular space] + Bicarbonate [cytosol] <-> 17beta-estradiol 3-glucosiduronic acid [cytosol] + Bicarbonate [extracellular space]
   MetaNetX MNXR97952

609. 17Beta-Estradiol 3-Glucosiduronic Acid Transport by ABCa8 (ESTRAABCtc)
   ATP [cytosol] + 17beta-estradiol 3-glucosiduronic acid [extracellular space] + H2O [cytosol] <-> ADP [cytosol] + 17beta-estradiol 3-glucosiduronic acid [cytosol] + H+ [cytosol] + Phosphate [cytosol]

610. 17-beta-D-glucuronide transport (ATP-dependent) (ESTRADIOLGLCt2)
   ATP [cytosol] + 17beta-estradiol 3-glucosiduronic acid [cytosol] + H2O [cytosol] <-> ADP [cytosol] + 17beta-estradiol 3-glucosiduronic acid [extracellular space] + H+ [cytosol] + Phosphate [cytosol]
   MetaNetX MNXR97953

611. Estrone 3-sulfate transport via bicarbonate countertransport (ESTRONESt)
   Estrone 3-sulfate [extracellular space] + Bicarbonate [cytosol] <-> Estrone 3-sulfate [cytosol] + Bicarbonate [extracellular space]
   MetaNetX MNXR97961

612. Estrone-3-sulfate transport via sodium cotransport (ESTRONESt2)
   Estrone 3-sulfate [extracellular space] + 2 Sodium [extracellular space] <-> Estrone 3-sulfate [cytosol] + 2 Sodium [cytosol]
   MetaNetX MNXR97962

613. Estrone-Sulphate Transport by ABCa11 (ESTROSABCCte)
   ATP [cytosol] + Estrone 3-sulfate [cytosol] + H2O [cytosol] <-> ADP [cytosol] + Estrone 3-sulfate [extracellular space] + H+ [cytosol] + Phosphate [cytosol]

614. Estrone-Sulphate Transport by ABCa8 (ESTRSABCtc)
   ATP [cytosol] + Estrone 3-sulfate [extracellular space] + H2O [cytosol] <-> ADP [cytosol] + Estrone 3-sulfate [cytosol] + H+ [cytosol] + Phosphate [cytosol]

615. Organic anion transporter 5 Utilized transport (r2342)
   Estrone 3-sulfate [extracellular space] <-> Estrone 3-sulfate [cytosol]
   MetaNetX MNXR106234

616. Folate Transport by OATP (FOLOATPtc)
   Folate [extracellular space] + Bicarbonate [cytosol] <-> Folate [cytosol] + Bicarbonate [extracellular space]

617. Folate Transport by ABCa11 (FOLABCCte)
   ATP [cytosol] + Folate [cytosol] + H2O [cytosol] <-> ADP [cytosol] + Folate [extracellular space] + H+ [cytosol] + Phosphate [cytosol]

618. Folate Transport by Oats (FOLOAT2tc)
   Folate [extracellular space] + Sulfate [cytosol] <-> Folate [cytosol] + Sulfate [extracellular space]

619. Folate transport via anion exchange (FOLt2)
   Folate [extracellular space] + Hydroxide ion HO [cytosol] <-> Folate [cytosol] + Hydroxide ion HO [extracellular space]
   MetaNetX MNXR105408

620. Folate Transport via Anion Antiport (FOLt2_1)
   Folate [extracellular space] + H2O [cytosol] <-> Folate [cytosol] + H2O [extracellular space]

621. 5-formyltetrahydrofolate transport via anion exchange (5FTHFt2)
   5-Formyltetrahydrofolate [extracellular space] + Hydroxide ion HO [cytosol] <-> 5-Formyltetrahydrofolate [cytosol] + Hydroxide ion HO [extracellular space]
   MetaNetX MNXR95074

622. 5-Formyltetrahydrofolate uptake carrier, plasma membrane (5FTHFt)
   5-Formyltetrahydrofolate [extracellular space] + H+ [extracellular space] <-> 5-Formyltetrahydrofolate [cytosol] + H+ [cytosol]
   MetaNetX MNXR95073

623. 5-Formyltetrahydrofolate Transport via Anion Exchange (5FTHFt2_1)
   5-Formyltetrahydrofolate [extracellular space] + H2O [cytosol] <-> 5-Formyltetrahydrofolate [cytosol] + H2O [extracellular space]

624. 5-methyltetrahydrofolate transport via anion exchange (5MTHFt2)
   5-Methyltetrahydrofolate [extracellular space] + Hydroxide ion HO [cytosol] <-> 5-Methyltetrahydrofolate [cytosol] + Hydroxide ion HO [extracellular space]
   MetaNetX MNXR95088

625. 5-Methyltetrahydrofolate transport via receptor binding and protolysis (5MTHFt)
   5-Methyltetrahydrofolate [extracellular space] <-> 5-Methyltetrahydrofolate [cytosol]
   MetaNetX MNXR95088

626. 5-Methyltetrahydrofolate Transport via Anion Exchange (5MTHFt2_1)
   5-Methyltetrahydrofolate [extracellular space] + H2O [cytosol] <-> 5-Methyltetrahydrofolate [cytosol] + H2O [extracellular space]

627. Hydroxyprogesterone Transport, Antiport (APRGSTRNt1e)
   20alpha-Hydroxyprogesterone [extracellular space] + Hydroxide ion HO [cytosol] <-> 20alpha-Hydroxyprogesterone [cytosol] + Hydroxide ion HO [extracellular space]

628. Hydroxyprogesterone Transport, Active (APRGSTRNABCt)
   20alpha-Hydroxyprogesterone [extracellular space] + ATP [cytosol] + H2O [cytosol] + Sodium [extracellular space] <-> ADP [cytosol] + 20alpha-Hydroxyprogesterone [cytosol] + H+ [cytosol] + Sodium [cytosol] + Phosphate [cytosol]

629. Hydroxyprogesterone transport (APRGSTRNte)
   20alpha-Hydroxyprogesterone [extracellular space] <-> 20alpha-Hydroxyprogesterone [cytosol]
   MetaNetX MNXR95899

630. Transport by Rfc into Extracellular Space (MLTHFte2)
   5,10-Methylenetetrahydrofolate [extracellular space] + Hydroxide ion HO [cytosol] <-> 5,10-Methylenetetrahydrofolate [cytosol] + Hydroxide ion HO [extracellular space]

631. Transport by Pcet into Extracellular Space (MLTHFte)
   H+ [extracellular space] + 5,10-Methylenetetrahydrofolate [extracellular space] <-> H+ [cytosol] + 5,10-Methylenetetrahydrofolate [cytosol]

632. Transport by ABCa11 into Extracellular Space (MLTHFte1)
   ATP [cytosol] + H2O [cytosol] + 5,10-Methylenetetrahydrofolate [cytosol] <-> ADP [cytosol] + H+ [cytosol] + 5,10-Methylenetetrahydrofolate [extracellular space] + Phosphate [cytosol]

633. Transport by Folr into Extracellular Space (MLTHFte3)
   5,10-Methylenetetrahydrofolate [extracellular space] <-> 5,10-Methylenetetrahydrofolate [cytosol]

634. Transport of Trans-4-Coumarate, Extracellular (T4HCINNMte)
   Trans 4 Hydroxycinnamate [cytosol] + Hydroxide ion HO [extracellular space] <-> Trans 4 Hydroxycinnamate [extracellular space] + Hydroxide ion HO [cytosol]

635. Tetrahydrofolate transport via anion exchange (THFt2)
   Hydroxide ion HO [cytosol] + 5,6,7,8-Tetrahydrofolate [extracellular space] <-> Hydroxide ion HO [extracellular space] + 5,6,7,8-Tetrahydrofolate [cytosol]
   MetaNetX MNXR104812

636. Thiamine monophosphate transport in via anion antiport (THMMPt4)
   Hydroxide ion HO [cytosol] + Thiamin monophosphate [extracellular space] <-> Hydroxide ion HO [extracellular space] + Thiamin monophosphate [cytosol]
   MetaNetX MNXR143079

637. Thiamine triphosphate transport in via anion antiport (THMTPt)
   3 Hydroxide ion HO [extracellular space] + Thiamin triphosphate [cytosol] <-> 3 Hydroxide ion HO [cytosol] + Thiamin triphosphate [extracellular space]
   MetaNetX MNXR143080

638. Thiamine Triphosphate Transport in via Anion Antiport (THMTPt_1)
   3 H2O [extracellular space] + Thiamin triphosphate [cytosol] <-> 3 H2O [cytosol] + Thiamin triphosphate [extracellular space]

639. Thiamine Monophosphate Transport in via Anion Antiport (THMMPt4_1)
   H2O [cytosol] + Thiamin monophosphate [extracellular space] <-> H2O [extracellular space] + Thiamin monophosphate [cytosol]

640. Thiamine monophosphate transport (passive - red blood cell) (THMMPtrbc)
   Thiamin monophosphate [extracellular space] <-> Thiamin monophosphate [cytosol]
   MetaNetX MNXR143079

641. Tetrahydrofolate Transport via Anion Antiport (THFt2_1)
   H2O [cytosol] + 5,6,7,8-Tetrahydrofolate [extracellular space] <-> H2O [extracellular space] + 5,6,7,8-Tetrahydrofolate [cytosol]

642. Transport of 5-Hydroxyindoleacetate (5HOXINDOAtr)
   5-Hydroxyindoleacetate [extracellular space] + Sulfate [cytosol] <-> 5-Hydroxyindoleacetate [cytosol] + Sulfate [extracellular space]

643. Transport of Methylmalonate, Antiport with Sulphate (HC00900t2)
   Methylmalonate [cytosol] + Sulfate [extracellular space] <-> Methylmalonate [extracellular space] + Sulfate [cytosol]

644. Transport of Methylmalonate, Antiport with Sulphite (HC00900t1)
   Methylmalonate [cytosol] + Sulfite [extracellular space] <-> Methylmalonate [extracellular space] + Sulfite [cytosol]

645. Transport of Methylmalonate, Antiport with Thio-Sulphate (HC00900t3)
   Methylmalonate [cytosol] + Thiosulfate [extracellular space] <-> Methylmalonate [extracellular space] + Thiosulfate [cytosol]

646. Transport of Methylmalonate, Antiport with Phsophate (HC00900t4)
   Methylmalonate [cytosol] + Phosphate [extracellular space] <-> Methylmalonate [extracellular space] + Phosphate [cytosol]

647. Thiosulfate transport, extracellular (TSULt)
   Thiosulfate [extracellular space] <-> Thiosulfate [cytosol]
   Rhea 32807, 32808; MetaNetX MNXR104966

648. Thiosulfate transport via sodium symport (TSULt4_3)
   3 Sodium [extracellular space] + Thiosulfate [extracellular space] <-> 3 Sodium [cytosol] + Thiosulfate [cytosol]
   MetaNetX MNXR104967

649. Sulfite transport  efflux  cytosol to extracellular (SO3ti)
   Sulfite [cytosol] <-> Sulfite [extracellular space]
   MetaNetX MNXR104460

650. Transport of Quinolinic Acid (QULNtr)
   Quinolinate [extracellular space] + Sulfate [cytosol] <-> Quinolinate [cytosol] + Sulfate [extracellular space]

651. Sulfate transport via chloride countertransport (2:2) (SO4CLtex)
   2 Chloride [cytosol] + Sulfate [extracellular space] <-> 2 Chloride [extracellular space] + Sulfate [cytosol]
   MetaNetX MNXR104461

652. Bicarbonate transport (Cl-/HCO3- exchange) (HCO3_CLt)
   Chloride [cytosol] + Bicarbonate [extracellular space] <-> Chloride [extracellular space] + Bicarbonate [cytosol]
   MetaNetX MNXR100574

653. HMR 9593 (HMR_9593)
   Chloride [extracellular space] + L-Histidine [extracellular space] + 2 Sodium [extracellular space] <-> Chloride [cytosol] + L-Histidine [cytosol] + 2 Sodium [cytosol]

654. HMR 9603 (HMR_9603)
   2 Chloride [extracellular space] + Glycine betaine [extracellular space] + 3 Sodium [extracellular space] <-> 2 Chloride [cytosol] + Glycine betaine [cytosol] + 3 Sodium [cytosol]

655. HMR 9617 (HMR_9617)
   Chloride [extracellular space] + Sodium [extracellular space] + L-Proline [extracellular space] <-> Chloride [cytosol] + Sodium [cytosol] + L-Proline [cytosol]

656. HMR 9620 (HMR_9620)
   Choline [extracellular space] + Chloride [extracellular space] + Sodium [extracellular space] <-> Choline [cytosol] + Chloride [cytosol] + Sodium [cytosol]

657. Choline transport via proton symport (CHLt2)
   Choline [extracellular space] + H+ [extracellular space] <-> Choline [cytosol] + H+ [cytosol]
   Rhea 28843, 28844; MetaNetX MNXR96692

658. Choline, sodium cotransport (CHOLt4)
   Choline [extracellular space] + Sodium [extracellular space] <-> Choline [cytosol] + Sodium [cytosol]
   MetaNetX MNXR96707

659. Choline uniport (CHOLtu)
   Choline [extracellular space] <-> Choline [cytosol]
   Rhea 32751, 32752; MetaNetX MNXR96693

660. K+-Cl- cotransporter (NH4+) (KCC2t)
   Chloride [extracellular space] + Ammonium [extracellular space] <-> Chloride [cytosol] + Ammonium [cytosol]
   MetaNetX MNXR100929

661. K+-Cl- cotransport (KCCt)
   Chloride [extracellular space] + Potassium [extracellular space] <-> Chloride [cytosol] + Potassium [cytosol]
   MetaNetX MNXR100930

662. Transport of L-Cysteate, Taurine Transport System (LCYSTt)
   L-Cysteate [extracellular space] + Chloride [extracellular space] + 2 Sodium [extracellular space] <-> L-Cysteate [cytosol] + Chloride [cytosol] + 2 Sodium [cytosol]

663. Transport of L-Leucine into the intestinal cells by ATB0 transporter (LEUATB0tc)
   Chloride [extracellular space] + L-Leucine [extracellular space] + 2 Sodium [extracellular space] <-> Chloride [cytosol] + L-Leucine [cytosol] + 2 Sodium [cytosol]
   MetaNetX MNXR101041

664. Leucine Transport by B0At3 (LEUB0AT3tc)
   Chloride [extracellular space] + L-Leucine [extracellular space] + Sodium [extracellular space] <-> Chloride [cytosol] + L-Leucine [cytosol] + Sodium [cytosol]

665. Transport of L-Lysine into the intestinal cells by ATB0 transporter (LYSATB0tc)
   Chloride [extracellular space] + L-Lysine [extracellular space] + 2 Sodium [extracellular space] <-> Chloride [cytosol] + L-Lysine [cytosol] + 2 Sodium [cytosol]
   MetaNetX MNXR101255

666. Transport of L-Methionine into the intestinal cells by ATB0 transporter (METATB0tc)
   Chloride [extracellular space] + L-Methionine [extracellular space] + 2 Sodium [extracellular space] <-> Chloride [cytosol] + L-Methionine [cytosol] + 2 Sodium [cytosol]
   MetaNetX MNXR101471

667. Methionine Transport by B0At3 (METB0AT3tc)
   Chloride [extracellular space] + L-Methionine [extracellular space] + Sodium [extracellular space] <-> Chloride [cytosol] + L-Methionine [cytosol] + Sodium [cytosol]

668. Sodium-driven chloride bicarbonate exchanger (NAHCO3CLt_e)
   Chloride [cytosol] + Bicarbonate [extracellular space] + Sodium [extracellular space] <-> Chloride [extracellular space] + Bicarbonate [cytosol] + Sodium [cytosol]

669. Bicarbonate transport (HCl/NaHCO3 exchange) (NAHCO3_HCLt)
   Chloride [cytosol] + H+ [cytosol] + Bicarbonate [extracellular space] + Sodium [extracellular space] <-> Chloride [extracellular space] + H+ [extracellular space] + Bicarbonate [cytosol] + Sodium [cytosol]
   MetaNetX MNXR101904

670. Bicarbonate transport (HCl/NaHCO3 exchange) (2 HCO3) (NAHCO3_HCLt2)
   Chloride [cytosol] + H+ [cytosol] + 2 Bicarbonate [extracellular space] + Sodium [extracellular space] <-> Chloride [extracellular space] + H+ [extracellular space] + 2 Bicarbonate [cytosol] + Sodium [cytosol]
   MetaNetX MNXR101905

671. Na+-Cl- cotransport (NCCt)
   Chloride [extracellular space] + Sodium [extracellular space] <-> Chloride [cytosol] + Sodium [cytosol]
   MetaNetX MNXR101919

672. Na+-K+-Cl- cotransport (NH4+) (NKCC2t)
   2 Chloride [extracellular space] + Sodium [extracellular space] + Ammonium [extracellular space] <-> 2 Chloride [cytosol] + Sodium [cytosol] + Ammonium [cytosol]
   MetaNetX MNXR101967

673. Na+-K+-Cl- cotransport (NKCCt)
   2 Chloride [extracellular space] + Potassium [extracellular space] + Sodium [extracellular space] <-> 2 Chloride [cytosol] + Potassium [cytosol] + Sodium [cytosol]
   MetaNetX MNXR101968

674. Transport of L-Phenylalanine into the intestinal cells by ATB0 transporter (PHEATB0tc)
   Chloride [extracellular space] + 2 Sodium [extracellular space] + L-Phenylalanine [extracellular space] <-> Chloride [cytosol] + 2 Sodium [cytosol] + L-Phenylalanine [cytosol]
   MetaNetX MNXR102623

675. Phenylalanine Transport by B0At3 (PHEB0AT3tc)
   Chloride [extracellular space] + Sodium [extracellular space] + L-Phenylalanine [extracellular space] <-> Chloride [cytosol] + Sodium [cytosol] + L-Phenylalanine [cytosol]

676. Transport of L-Proline by the apical IMINO amino acid transporters in kidney and intestine (PROIMINOtc)
   Chloride [extracellular space] + 2 Sodium [extracellular space] + L-Proline [extracellular space] <-> Chloride [cytosol] + 2 Sodium [cytosol] + L-Proline [cytosol]
   MetaNetX MNXR103192

677. Transport of L-Serine into the intestinal cells by ATB0 transporter (SERATB0tc)
   Chloride [extracellular space] + 2 Sodium [extracellular space] + L-Serine [extracellular space] <-> Chloride [cytosol] + 2 Sodium [cytosol] + L-Serine [cytosol]
   MetaNetX MNXR104333

678. Serine Transport by B0At3 (SERB0AT3tc)
   Chloride [extracellular space] + Sodium [extracellular space] + L-Serine [extracellular space] <-> Chloride [cytosol] + Sodium [cytosol] + L-Serine [cytosol]

679. Sulfate transport via chloride countertransport (2:1) (SO4CLtex2)
   Chloride [cytosol] + 2 Sulfate [extracellular space] <-> Chloride [extracellular space] + 2 Sulfate [cytosol]
   MetaNetX MNXR104462

680. Transport of taurine into the intestinal cells by beta transport system (TAUBETAtc)
   Chloride [extracellular space] + 2 Sodium [extracellular space] + Taurine [extracellular space] <-> Chloride [cytosol] + 2 Sodium [cytosol] + Taurine [cytosol]
   MetaNetX MNXR104729

681. Transport of L-Threonine into the intestinal cells by ATB0 transporter (THRATB0tc)
   Chloride [extracellular space] + 2 Sodium [extracellular space] + L-Threonine [extracellular space] <-> Chloride [cytosol] + 2 Sodium [cytosol] + L-Threonine [cytosol]
   MetaNetX MNXR104837

682. Transport of L-Tryptophan into the intestinal cells by ATB0 transporter (TRPATB0tc)
   Chloride [extracellular space] + 2 Sodium [extracellular space] + L-Tryptophan [extracellular space] <-> Chloride [cytosol] + 2 Sodium [cytosol] + L-Tryptophan [cytosol]
   MetaNetX MNXR104942

683. Tyrptophan Transport by B0At3 (TRPB0AT3tc)
   Chloride [extracellular space] + Sodium [extracellular space] + L-Tryptophan [extracellular space] <-> Chloride [cytosol] + Sodium [cytosol] + L-Tryptophan [cytosol]

684. Transport of L-Tyrosine into the intestinal cells by ATB0 transporter (TYRATB0tc)
   Chloride [extracellular space] + 2 Sodium [extracellular space] + L-Tyrosine [extracellular space] <-> Chloride [cytosol] + 2 Sodium [cytosol] + L-Tyrosine [cytosol]
   MetaNetX MNXR104989

685. Tyrosine Transport by B0At3 (TYRB0AT3tc)
   Chloride [extracellular space] + Sodium [extracellular space] + L-Tyrosine [extracellular space] <-> Chloride [cytosol] + Sodium [cytosol] + L-Tyrosine [cytosol]

686. Transport of L-Valine into the intestinal cells by ATB0 transporter (VALATB0tc)
   Chloride [extracellular space] + 2 Sodium [extracellular space] + L-Valine [extracellular space] <-> Chloride [cytosol] + 2 Sodium [cytosol] + L-Valine [cytosol]
   MetaNetX MNXR105182

687. Valine Transport by B0At3 (VALB0AT3tc)
   Chloride [extracellular space] + Sodium [extracellular space] + L-Valine [extracellular space] <-> Chloride [cytosol] + Sodium [cytosol] + L-Valine [cytosol]

688. Neurotransmitter:Sodium Symporter (Nss) Tcdb:2.A.22.3.3 (r1540)
   Chloride [extracellular space] + Sodium [extracellular space] + Taurine [extracellular space] <-> Chloride [cytosol] + Sodium [cytosol] + Taurine [cytosol]

689. Transport of taurine into the intestinal cells by PAT1 (TAUPAT1c)
   H+ [extracellular space] + Taurine [extracellular space] <-> H+ [cytosol] + Taurine [cytosol]
   MetaNetX MNXR104731

690. Taurine transport (TAURt)
   Taurine [cytosol] <-> Taurine [extracellular space]
   MetaNetX MNXR104733

691. TAURt4 LPAREN 2 RPAREN r (TAURt4_2_r)
   2 Sodium [extracellular space] + Taurine [extracellular space] <-> 2 Sodium [cytosol] + Taurine [cytosol]
   MetaNetX MNXR104734

692. Transport of L-Valine by LAT1 in association with 4F2hc, across the apical surface of the memebranes and Amino Acid-Polyamine-Organocation (APC) TCDB:2.A.3.8.1 (VALLAT1tc)
   L-Leucine [cytosol] + L-Valine [extracellular space] <-> L-Leucine [extracellular space] + L-Valine [cytosol]
   MetaNetX MNXR105184

693. Transport of 3,4-Dihydroxy-L-phenylalanine by LAT1 in association with 4F2hc, across the apical surface of the memebranes. (34DHPHELAT1tc)
   3,4-Dihydroxy-L-phenylalanine [extracellular space] + L-Leucine [cytosol] <-> 3,4-Dihydroxy-L-phenylalanine [cytosol] + L-Leucine [extracellular space]
   MetaNetX MNXR94837

694. 3,4-Dihydroxy-L-phenylalanine transport (34DHPHEt)
   3,4-Dihydroxy-L-phenylalanine [extracellular space] <-> 3,4-Dihydroxy-L-phenylalanine [cytosol]
   MetaNetX MNXR94838

695. Transport of Methyl-Histidine by System L Transport (Lat1) (3MHISt2)
   3-Methylhistidine [extracellular space] + L-Leucine [cytosol] <-> 3-Methylhistidine [cytosol] + L-Leucine [extracellular space]

696. Transport of Methyl-Histidine by System N Transport (3MHISt1)
   3-Methylhistidine [cytosol] + Sodium [cytosol] <-> 3-Methylhistidine [extracellular space] + Sodium [extracellular space]

697. Transport of Methyl-Histidine by System L Transport (Lat2) (3MHISt3)
   3-Methylhistidine [extracellular space] + L-Phenylalanine [cytosol] <-> 3-Methylhistidine [cytosol] + L-Phenylalanine [extracellular space]

698. Transport of L-Cysteine into the cell and efflux of L-Phenylalanine out of the cell by LAT2 on the basolateral surfaces of kidney and intestine and Amino Acid-Polyamine-Organocation (APC) TCDB:2.A.3.8.1 (CYSPHELAT2tc)
   L-Cysteine [extracellular space] + L-Phenylalanine [cytosol] <-> L-Cysteine [cytosol] + L-Phenylalanine [extracellular space]
   MetaNetX MNXR97006

699. L-cysteine/L-glutamine Na-dependent exchange (Cys-L in) (CYSGLNNaEx)
   L-Cysteine [extracellular space] + L-Glutamine [cytosol] + Sodium [extracellular space] <-> L-Cysteine [cytosol] + L-Glutamine [extracellular space] + Sodium [cytosol]
   MetaNetX MNXR96998

700. L-cysteine/L-glutamine reversible exchanger (CYSGLUexR)
   L-Cysteine [extracellular space] + L-Glutamine [cytosol] <-> L-Cysteine [cytosol] + L-Glutamine [extracellular space]
   MetaNetX MNXR97000

701. L-cysteine/glycine exchanger (CYSGLYex)
   L-Cysteine [cytosol] + Glycine [extracellular space] <-> L-Cysteine [extracellular space] + Glycine [cytosol]
   MetaNetX MNXR97001

702. L-serine/L-cysteine Na-dependent exchange (Cys-L in) (CYSSERNaEx)
   L-Cysteine [extracellular space] + Sodium [extracellular space] + L-Serine [cytosol] <-> L-Cysteine [cytosol] + Sodium [cytosol] + L-Serine [extracellular space]
   MetaNetX MNXR97009

703. Transport of L-Cysteine into the cell coupled with co-transport with Sodium and counter transport with proton by SNAT5 transporter. (CYSSNAT5tc)
   L-Cysteine [extracellular space] + H+ [cytosol] + Sodium [extracellular space] <-> L-Cysteine [cytosol] + H+ [extracellular space] + Sodium [cytosol]
   MetaNetX MNXR97010

704. L-cysteine/L-threonine Na-dependent exchange (Cys-L in) (CYSTHRNaEx)
   L-Cysteine [extracellular space] + Sodium [extracellular space] + L-Threonine [cytosol] <-> L-Cysteine [cytosol] + Sodium [cytosol] + L-Threonine [extracellular space]
   MetaNetX MNXR97015

705. L cysteine reversible transport via proton symport (CYSt2r)
   L-Cysteine [extracellular space] + H+ [extracellular space] <-> L-Cysteine [cytosol] + H+ [cytosol]
   MetaNetX MNXR97027

706. L-cysteine reversible transport via sodium symport (CYSt4)
   L-Cysteine [extracellular space] + Sodium [extracellular space] <-> L-Cysteine [cytosol] + Sodium [cytosol]
   MetaNetX MNXR97028

707. L-cysteine transport via diffusion (extracellular to cytosol) (CYStec)
   L-Cysteine [extracellular space] <-> L-Cysteine [cytosol]
   Rhea 29655, 29656; MetaNetX MNXR97029

708. L-cysteine/L-glutamine Na-dependent exchange (Gln-L in) (GLNCYSNaEx)
   L-Cysteine [cytosol] + L-Glutamine [extracellular space] + Sodium [extracellular space] <-> L-Cysteine [extracellular space] + L-Glutamine [cytosol] + Sodium [cytosol]
   MetaNetX MNXR100249

709. L-serine/L-cysteine Na-dependent exchange (Ser-L in) (SERCYSNaEx)
   L-Cysteine [cytosol] + Sodium [extracellular space] + L-Serine [extracellular space] <-> L-Cysteine [extracellular space] + Sodium [cytosol] + L-Serine [cytosol]
   MetaNetX MNXR104334

710. L-cysteine/L-threonine Na-dependent exchange (Thr-L in) (THRCYSNaEx)
   L-Cysteine [cytosol] + Sodium [extracellular space] + L-Threonine [extracellular space] <-> L-Cysteine [extracellular space] + Sodium [cytosol] + L-Threonine [cytosol]
   MetaNetX MNXR104838

711. Amino Acid-Polyamine-Organocation (APC) TCDB:2.A.3.8.1 (r1589)
   L-Cysteine [cytosol] + L-Serine [extracellular space] <-> L-Cysteine [extracellular space] + L-Serine [cytosol]
   MetaNetX MNXR105543

712. Amino Acid-Polyamine-Organocation (APC) TCDB:2.A.3.8.1 (r1600)
   L-Cysteine [cytosol] + L-Methionine [extracellular space] <-> L-Cysteine [extracellular space] + L-Methionine [cytosol]
   MetaNetX MNXR105554

713. Amino Acid-Polyamine-Organocation (APC) TCDB:2.A.3.8.1 (r1610)
   L-Cysteine [cytosol] + L-Tryptophan [extracellular space] <-> L-Cysteine [extracellular space] + L-Tryptophan [cytosol]
   MetaNetX MNXR105563

714. Amino Acid-Polyamine-Organocation (APC) TCDB:2.A.3.8.1 (r1627)
   L-Cysteine [cytosol] + L-Tyrosine [extracellular space] <-> L-Cysteine [extracellular space] + L-Tyrosine [cytosol]
   MetaNetX MNXR105573

715. Amino Acid-Polyamine-Organocation (APC) TCDB:2.A.3.8.1 (r1635)
   L-Cysteine [extracellular space] + L-Leucine [cytosol] <-> L-Cysteine [cytosol] + L-Leucine [extracellular space]
   MetaNetX MNXR105581

716. Amino Acid-Polyamine-Organocation (APC) TCDB:2.A.3.8.1 (r1636)
   L-Cysteine [extracellular space] + L-Proline [cytosol] <-> L-Cysteine [cytosol] + L-Proline [extracellular space]
   MetaNetX MNXR105582

717. Amino Acid-Polyamine-Organocation (APC) TCDB:2.A.3.8.1 (r1638)
   L-Cysteine [extracellular space] + L-Valine [cytosol] <-> L-Cysteine [cytosol] + L-Valine [extracellular space]
   MetaNetX MNXR105584

718. Amino Acid-Polyamine-Organocation (APC) TCDB:2.A.3.8.1 (r1639)
   L-Cysteine [extracellular space] + L-Threonine [cytosol] <-> L-Cysteine [cytosol] + L-Threonine [extracellular space]
   MetaNetX MNXR105585

719. Amino Acid-Polyamine-Organocation (APC) TCDB:2.A.3.8.1 (r1640)
   L-Cysteine [extracellular space] + L-Homoserine [cytosol] <-> L-Cysteine [cytosol] + L-Homoserine [extracellular space]
   MetaNetX MNXR105586

720. Amino Acid-Polyamine-Organocation (APC) TCDB:2.A.3.8.1 (r1641)
   L-Cysteine [extracellular space] + L-Isoleucine [cytosol] <-> L-Cysteine [cytosol] + L-Isoleucine [extracellular space]
   MetaNetX MNXR105587

721. Y+LAT2 Utilized transport (r1679)
   L-Cysteine [cytosol] + Glycine [extracellular space] + Sodium [extracellular space] <-> L-Cysteine [extracellular space] + Glycine [cytosol] + Sodium [cytosol]
   MetaNetX MNXR105621

722. Y+LAT2 Utilized transport (r1739)
   L-Cysteine [cytosol] + L-Methionine [extracellular space] + Sodium [extracellular space] <-> L-Cysteine [extracellular space] + L-Methionine [cytosol] + Sodium [cytosol]
   MetaNetX MNXR105666

723. Y+LAT2 Utilized transport (r1754)
   L-Cysteine [cytosol] + Sodium [extracellular space] + L-Tryptophan [extracellular space] <-> L-Cysteine [extracellular space] + Sodium [cytosol] + L-Tryptophan [cytosol]
   MetaNetX MNXR105681

724. Y+LAT2 Utilized transport (r1769)
   L-Cysteine [cytosol] + Sodium [extracellular space] + L-Phenylalanine [extracellular space] <-> L-Cysteine [extracellular space] + Sodium [cytosol] + L-Phenylalanine [cytosol]
   MetaNetX MNXR105696

725. Y+LAT2 Utilized transport (r1784)
   L-Cysteine [cytosol] + Sodium [extracellular space] + L-Tyrosine [extracellular space] <-> L-Cysteine [extracellular space] + Sodium [cytosol] + L-Tyrosine [cytosol]
   MetaNetX MNXR105711

726. Y+LAT2 Utilized transport (r1792)
   L-Cysteine [extracellular space] + Glycine [cytosol] + Sodium [extracellular space] <-> L-Cysteine [cytosol] + Glycine [extracellular space] + Sodium [cytosol]
   MetaNetX MNXR105719

727. Y+LAT2 Utilized transport (r1796)
   L-Cysteine [extracellular space] + L-Methionine [cytosol] + Sodium [extracellular space] <-> L-Cysteine [cytosol] + L-Methionine [extracellular space] + Sodium [cytosol]
   MetaNetX MNXR105720

728. Y+LAT2 Utilized transport (r1797)
   L-Cysteine [extracellular space] + Sodium [extracellular space] + L-Tryptophan [cytosol] <-> L-Cysteine [cytosol] + Sodium [cytosol] + L-Tryptophan [extracellular space]
   MetaNetX MNXR105721

729. Y+LAT2 Utilized transport (r1798)
   L-Cysteine [extracellular space] + Sodium [extracellular space] + L-Phenylalanine [cytosol] <-> L-Cysteine [cytosol] + Sodium [cytosol] + L-Phenylalanine [extracellular space]
   MetaNetX MNXR105722

730. Y+LAT2 Utilized transport (r1799)
   L-Cysteine [extracellular space] + Sodium [extracellular space] + L-Tyrosine [cytosol] <-> L-Cysteine [cytosol] + Sodium [cytosol] + L-Tyrosine [extracellular space]
   MetaNetX MNXR105723

731. Y+LAT2 Utilized transport (r1800)
   L-Cysteine [extracellular space] + L-Leucine [cytosol] + Sodium [extracellular space] <-> L-Cysteine [cytosol] + L-Leucine [extracellular space] + Sodium [cytosol]
   MetaNetX MNXR105724

732. Y+LAT2 Utilized transport (r1801)
   L-Cysteine [extracellular space] + Sodium [extracellular space] + L-Proline [cytosol] <-> L-Cysteine [cytosol] + Sodium [cytosol] + L-Proline [extracellular space]
   MetaNetX MNXR105725

733. Y+LAT2 Utilized transport (r1803)
   L-Cysteine [extracellular space] + Sodium [extracellular space] + L-Valine [cytosol] <-> L-Cysteine [cytosol] + Sodium [cytosol] + L-Valine [extracellular space]
   MetaNetX MNXR105726

734. Y+LAT2 Utilized transport (r1805)
   L-Cysteine [extracellular space] + L-Homoserine [cytosol] + Sodium [extracellular space] <-> L-Cysteine [cytosol] + L-Homoserine [extracellular space] + Sodium [cytosol]
   MetaNetX MNXR105727

735. Y+LAT2 Utilized transport (r1806)
   L-Cysteine [extracellular space] + L-Isoleucine [cytosol] + Sodium [extracellular space] <-> L-Cysteine [cytosol] + L-Isoleucine [extracellular space] + Sodium [cytosol]
   MetaNetX MNXR105728

736. Y+LAT2 Utilized transport (r1815)
   L-Cysteine [cytosol] + L-Leucine [extracellular space] + Sodium [extracellular space] <-> L-Cysteine [extracellular space] + L-Leucine [cytosol] + Sodium [cytosol]
   MetaNetX MNXR105737

737. Y+LAT2 Utilized transport (r1830)
   L-Cysteine [cytosol] + Sodium [extracellular space] + L-Proline [extracellular space] <-> L-Cysteine [extracellular space] + Sodium [cytosol] + L-Proline [cytosol]
   MetaNetX MNXR105752

738. Y+LAT2 Utilized transport (r1860)
   L-Cysteine [cytosol] + Sodium [extracellular space] + L-Valine [extracellular space] <-> L-Cysteine [extracellular space] + Sodium [cytosol] + L-Valine [cytosol]
   MetaNetX MNXR105777

739. Y+LAT2 Utilized transport (r1890)
   L-Cysteine [cytosol] + L-Homoserine [extracellular space] + Sodium [extracellular space] <-> L-Cysteine [extracellular space] + L-Homoserine [cytosol] + Sodium [cytosol]
   MetaNetX MNXR105802

740. Y+LAT2 Utilized transport (r1905)
   L-Cysteine [cytosol] + L-Isoleucine [extracellular space] + Sodium [extracellular space] <-> L-Cysteine [extracellular space] + L-Isoleucine [cytosol] + Sodium [cytosol]
   MetaNetX MNXR105817

741. Y+LAT2 Utilized transport (r1952)
   L-Cysteine [extracellular space] + L-Lysine [cytosol] + Sodium [extracellular space] <-> L-Cysteine [cytosol] + L-Lysine [extracellular space] + Sodium [cytosol]
   MetaNetX MNXR105863

742. Y+LAT2 Utilized transport (r1954)
   L-Cysteine [extracellular space] + Sodium [extracellular space] + Ornithine [cytosol] <-> L-Cysteine [cytosol] + Sodium [cytosol] + Ornithine [extracellular space]
   MetaNetX MNXR105865

743. Y+LAT2 Utilized transport (r1955)
   L-Cysteine [extracellular space] + L-Histidine [cytosol] + Sodium [extracellular space] <-> L-Cysteine [cytosol] + L-Histidine [extracellular space] + Sodium [cytosol]
   MetaNetX MNXR105866

744. Amino Acid-Polyamine-Organocation (APC) TCDB:2.A.3.8.15 (r2000)
   L-Cysteine [cytosol] + L-Lysine [extracellular space] <-> L-Cysteine [extracellular space] + L-Lysine [cytosol]
   MetaNetX MNXR105911

745. Amino Acid-Polyamine-Organocation (APC) TCDB:2.A.3.8.15 (r2032)
   L-Cysteine [cytosol] + Ornithine [extracellular space] <-> L-Cysteine [extracellular space] + Ornithine [cytosol]
   MetaNetX MNXR105942

746. Amino Acid-Polyamine-Organocation (APC) TCDB:2.A.3.8.15 (r2048)
   L-Cysteine [cytosol] + L-Histidine [extracellular space] <-> L-Cysteine [extracellular space] + L-Histidine [cytosol]
   MetaNetX MNXR105957

747. Transport of L-Histidine with Symport of Sodium And Antiport of Proton by Snat5 Transporter (HISSNAT5tc)
   H+ [cytosol] + L-Histidine [extracellular space] + Sodium [extracellular space] <-> H+ [extracellular space] + L-Histidine [cytosol] + Sodium [cytosol]

748. L-histidine transport in via sodium symport (HISt4)
   L-Histidine [extracellular space] + Sodium [extracellular space] <-> L-Histidine [cytosol] + Sodium [cytosol]
   MetaNetX MNXR100646

749. Histidine transport (Na, H coupled) (HIStN1)
   H+ [cytosol] + L-Histidine [extracellular space] + 2 Sodium [extracellular space] <-> H+ [extracellular space] + L-Histidine [cytosol] + 2 Sodium [cytosol]
   MetaNetX MNXR100648

750. L-histidine transport via diffusion (extracellular to cytosol) (HIStiDF)
   L-Histidine [extracellular space] <-> L-Histidine [cytosol]
   MetaNetX MNXR100649

751. Y+LAT2 Utilized transport (r1665)
   L-Histidine [cytosol] + L-Lysine [extracellular space] <-> L-Histidine [extracellular space] + L-Lysine [cytosol]
   MetaNetX MNXR105608

752. Y+LAT2 Utilized transport (r1670)
   L-Histidine [cytosol] + Ornithine [extracellular space] <-> L-Histidine [extracellular space] + Ornithine [cytosol]
   MetaNetX MNXR105612

753. Y+LAT2 Utilized transport (r1915)
   Glycine [extracellular space] + L-Histidine [cytosol] + Sodium [extracellular space] <-> Glycine [cytosol] + L-Histidine [extracellular space] + Sodium [cytosol]
   MetaNetX MNXR105827

754. D-alanine/glycine reversible exchange (ALADGLYexR)
   D-Alanine [extracellular space] + Glycine [cytosol] <-> D-Alanine [cytosol] + Glycine [extracellular space]
   MetaNetX MNXR95686

755. L-alanine/glutamine reversible exchange (ALADGLNexR)
   D-Alanine [extracellular space] + L-Glutamine [cytosol] <-> D-Alanine [cytosol] + L-Glutamine [extracellular space]
   MetaNetX MNXR95685

756. Exit of D-alanine from the enterocytes (ALA_DTDe)
   D-Alanine [cytosol] <-> D-Alanine [extracellular space]
   MetaNetX MNXR95702

757. L-serine/L-glutamine Na-dependent exchange (Gln-L in) (GLNSERNaEx)
   L-Glutamine [extracellular space] + Sodium [extracellular space] + L-Serine [cytosol] <-> L-Glutamine [cytosol] + Sodium [cytosol] + L-Serine [extracellular space]
   MetaNetX MNXR100251

758. L-threonine/L-glutamine Na-dependent exchange (Gln-L in) (GLNTHRNaEx)
   L-Glutamine [extracellular space] + Sodium [extracellular space] + L-Threonine [cytosol] <-> L-Glutamine [cytosol] + Sodium [cytosol] + L-Threonine [extracellular space]
   MetaNetX MNXR100255

759. L-glutamine transport via diffusion (GLNt)
   L-Glutamine [extracellular space] <-> L-Glutamine [cytosol]
   MetaNetX MNXR100259

760. L glutamine reversible transport via proton symport (GLNt2r)
   L-Glutamine [extracellular space] + H+ [extracellular space] <-> L-Glutamine [cytosol] + H+ [cytosol]
   MetaNetX MNXR100260

761. L-glutamine reversible transport via sodium symport (GLNt4)
   L-Glutamine [extracellular space] + Sodium [extracellular space] <-> L-Glutamine [cytosol] + Sodium [cytosol]
   MetaNetX MNXR100261

762. Glutamine transport (Na, H coupled) (GLNtN1)
   L-Glutamine [extracellular space] + H+ [cytosol] + 2 Sodium [extracellular space] <-> L-Glutamine [cytosol] + H+ [extracellular space] + 2 Sodium [cytosol]
   MetaNetX MNXR100263

763. D-Serine/Glutamine reversible exchange (SERDGLNexR)
   L-Glutamine [cytosol] + D-Serine [extracellular space] <-> L-Glutamine [extracellular space] + D-Serine [cytosol]
   MetaNetX MNXR104336

764. L-serine/L-glutamine Na-dependent exchange (Ser-L in) (SERGLNNaEx)
   L-Glutamine [cytosol] + Sodium [extracellular space] + L-Serine [extracellular space] <-> L-Glutamine [extracellular space] + Sodium [cytosol] + L-Serine [cytosol]
   MetaNetX MNXR104340

765. L-Serine/Glutamine reversible exchange (SERGLNexR)
   L-Glutamine [cytosol] + L-Serine [extracellular space] <-> L-Glutamine [extracellular space] + L-Serine [cytosol]
   MetaNetX MNXR104341

766. L-threonine/L-glutamine Na-dependent exchange (Thr-L in) (THRGLNNaEx)
   L-Glutamine [cytosol] + Sodium [extracellular space] + L-Threonine [extracellular space] <-> L-Glutamine [extracellular space] + Sodium [cytosol] + L-Threonine [cytosol]
   MetaNetX MNXR104839